One subsystem of AGORA2 Prevotella micans DSM 21469 JCM 16134, a genome-scale metabolic model of Prevotella micans DSM 21469 JCM 16134, version 2.01: 3 reactions and 4 genes.
Reactions are grouped by the subsystem they have in other AGORA2 strains.

1. Fatty acid biosynthesis (n-C14:0)
   Acetoacetyl-ACP + 17 proton + 5 Malonyl-[acyl-carrier protein] + 12 Nicotinamide adenine dinucleotide phosphate - reduced => 5 acyl carrier protein + 5 Carbon dioxide + 6 Water + Myristoyl-ACP (n-C14:0ACP) + 12 Nicotinamide adenine dinucleotide phosphate  (cytoplasm)

2. Acetyl Coenzyme A Acp Transacylase, EC 2.3.1.38
   acyl carrier protein + Acetyl-CoA <=> Acetyl-ACP + Coenzyme A  (cytoplasm)
   Genes: JCM16134_RS02505 and (JCM16134_RS01730 or JCM16134_RS02720 or JCM16134_RS01740)

3. fatty-acyl-ACP hydrolase, reversed, EC 3.1.4.14
   acyl carrier protein + proton + octadecanoate (n-C18:0) => Water + Octadecanoyl-ACP (n-C18:0ACP)  (cytoplasm)

Subsystem: Fatty acid oxidation